Pathway: Nitrogen cycle - Azospira oryzae
KEGG pathway dsu01310
Organism: Azospira oryzae (Prokaryotes > Bacteria > Betaproteobacteria > Azospira)
Derived from the reference map by orthology, which does not show that the pathway is active here.
Class: Pathway map

This map is essentially the same as map00910 Nitrogen metabolism, but an emphasis here is how chemical compounds are transformed as a biogeochemical cycle and how different microorganisms are involved in specific transformation processes represented by KEGG module M numbers. They include: nitrogen fixation of converting atmospheric nitrogen to ammonia by diazotrophs, such as Rhizobium and Klebsiella, nitrification or oxidation of ammonia to nitrite and nitrate by denitrifying bacteria, such as Nitrosospira, denitrification or reduction of nitrate ultimately to molecular nitrogen by denitrifying bacteria, such as Pseudomonas, dissimilatory nitrate reduction from nitrate to ammonia by many bacteria including Enterobacteria, and annamox or anaerobic ammonium oxidation for conversion of nitrite and ammonium ion directly to molecular nitrogen by certain Planctomycetota. In the nitrogen cycle, eukaryotes are involved only in the energy-consuming assimilatory nitrate reduction. More details of organism groups responsible for each transformation step can be viewed from Taxonomy mapping.

Denitrification, nitrate => nitrogen (module M00529, complete in this genome)
1. Nitrate => Nitrite. Nitrite + Acceptor + H2O <=> Nitrate + Reduced acceptor (R00798, EC 1.7.99.-). Catalysed by assimilatory nitrate reductase catalytic subunit: Dsui_1817; nitrate reductase (cytochrome): Dsui_0508; nitrate reductase (cytochrome), electron transfer subunit: Dsui_0511.
Alternative to step 1: Nitrate => Nitrite. 2 Ferrocytochrome + Nitrate <=> 2 Ferricytochrome + Nitrite + H2O (R03071, EC 1.9.6.1). Catalysed by nitrate reductase (cytochrome): Dsui_0508.
2. Nitrite => Nitric oxide. Nitric oxide + H2O + Ferricytochrome c <=> Nitrite + Ferrocytochrome c + H+ (R00783, EC 1.7.2.1). Catalysed by nitrite reductase (NO-forming) / hydroxylamine reductase: Dsui_2076, Dsui_3318. Alternatively: Nitric oxide + H2O + Oxidized azurin <=> Nitrite + Reduced azurin + H+ (R00785, EC 1.7.2.1). Catalysed by nitrite reductase (NO-forming) / hydroxylamine reductase: Dsui_2076, Dsui_3318.
3. Nitric oxide => Nitrous oxide. 2 Nitric oxide + 2 Ferrocytochrome c + 2 H+ <=> Nitrous oxide + 2 Ferricytochrome c + H2O (R00294, EC 1.7.2.5). Catalysed by nitric oxide reductase subunit C: Dsui_3109; nitric oxide reductase subunit B: Dsui_3110.
4. Nitrous oxide => Nitrogen. Nitrogen + 2 Ferricytochrome c + H2O <=> Nitrous oxide + 2 Ferrocytochrome c + 2 H+ (R02804, EC 1.7.2.4). Catalysed by nitrous-oxide reductase: Dsui_0882, Dsui_3309.

Further reactions
Nitrogen => Ammonia. 16 ATP + Nitrogen + 8 Reduced ferredoxin + 8 H+ + 16 H2O <=> 16 Orthophosphate + 16 ADP + 8 Oxidized ferredoxin + 2 Ammonia + Hydrogen (R05185, EC 1.18.6.1). Catalysed by nitrogenase molybdenum-iron protein alpha chain: Dsui_0956; nitrogenase iron protein NifH: Dsui_0955; nitrogenase molybdenum-iron protein beta chain: Dsui_0957.
Nitrite => Ammonia. Ammonia + 3 NAD+ + 2 H2O <=> Nitrite + 3 NADH + 3 H+ (R00787, EC 1.7.1.4). Catalysed by nitrite reductase [NAD(P)H] small subunit: Dsui_1826; nitrite reductase [NAD(P)H] large subunit: Dsui_1825.

Modules complete in this genome
Denitrification, nitrate => nitrogen (M00529)
Assimilatory nitrate reduction, nitrate => ammonia (M00531)
Nitrogen fixation, nitrogen => ammonia (M00175)
